Organism: Rhizobium leguminosarum bv. trifolii WSM2304
Category: Metabolite Pathway / Metabolic
Propagated by homology from SMP0000942

Description:
The sulfur metabolism pathway starts in three possible ways. The first is the uptake of sulfate through an active transport reaction via a sulfate transport system containing an ATP-binding protein which hydrolyses ATP. Sulfate is converted by the sulfate adenylyltransferase enzymatic complex to adenosine phosphosulfate through the addition of adenine from a molecule of ATP, along with one phosphate group. Adenosine phosphosulfate is further converted to phoaphoadenosine phosphosulfate through an ATP hydrolysis and dehydrogenation reaction by the adenylyl-sulfate kinase. Phoaphoadenosine phosphosulfate is finally dehydrogenated and converted to sulfite by phosphoadenosine phosphosulfate reductase. This reaction requires magnesium, and adenosine 3',5'-diphosphate is the bi-product. A thioredoxin is also oxidized. Sulfite can also be produced from the dehydrogenation of cyanide along with the conversion of thiosulfate to thiocyanate by the thiosulfate sulfurtransferase enzymatic complex. Sulfite next undergoes a series of reactions that lead to the production of pyruvic acid, which is a precursor for pathways such as gluconeogenesis. The first reaction in this series is the conversion of sulfite to hydrogen sulfide through hygrogenation and the deoxygenation of sulfite to form a water molecule. The reaction is catalyzed by the sulfite reductase [NADPH] flavoprotein alpha and beta components. Siroheme, 4Fe-4S, flavin mononucleotide, and FAD function as cofactors or prosthetic groups. Hydrogen sulfide next undergoes dehydrogenation in a reversible reaction to form L-Cysteine and acetic acid, via the cysteine synthase complex and the coenzyme pyridoxal 5'-phosphate. L-Cysteine is dehydrogenated and converted to 2-aminoacrylic acid (a bronsted acid) and hydrogen sulfide(which may be reused) by a larger enzymatic complex composed of cysteine synthase A/B, protein malY, cystathionine-β-lyase, and tryptophanase, along with the coenzyme pyridoxal 5'-phosphate. 2-aminoacrylic acid isomerizes to 2-iminopropanoate, which along with a water molecule and a hydrogen ion is lastly converted to pyruvic acid and ammonium in a spontaneous fashion. The second possible initial starting point for sulfur metabolism is the import of taurine(an alternate sulfur source) into the cytoplasm via the taurine ABC transporter complex. Taurine, oxoglutaric acid, and oxygen are converted to sulfite by the alpha-ketoglutarate-dependent taurine dioxygenase. Carbon dioxide, succinic acid, and aminoacetaldehyde are bi-products of this reaction. Sulfite next enters pyruvic acid synthesis as already described. The third variant of sulfur metabolism starts with the import of an alkyl sulfate, in this case 1-butanesulfonate, into the cytoplasm via an aliphatic sulfonate ABC transporter complex which hydrolyses ATP. 1-butanesulfonate is dehydrogenated and along with oxygen is converted to sulfite and betaine aldehyde by the FMNH2-dependent alkanesulfonate monooxygenase enzyme. Water and flavin mononucleotide(which is used in a subsequent reaction as a prosthetic group) are also produced. Sulfite is next converted to pyruvic acid by the process already described.

Pathway: Sulfur Metabolism (Ethanesulfonate) (SMP0441853)